One subsystem of AGORA2 Escherichia coli MP021017 2, a genome-scale metabolic model of Escherichia coli MP021017 2, version 2.01: 581 reactions and 113 genes.

1. Demand for ATP, Cytosolic
   ATP + Water -> ADP + proton + hydrogenphosphate  (cytosol)

2. DNA replication
   -> DNA replication  (cytosol)
   Genes: unknown genes and (ECMP0210172_RS13590 or WP_001281218.1) and unknown gene and ECMP0210172_RS07000 and ECMP0210172_RS22755 and (ECMP0210172_RS22180 or WP_000059111.1) and unknown gene and ECMP0210172_RS18505 and ECMP0210172_RS03570 and (ECMP0210172_RS07990 or WP_001295576.1) and unknown gene and ECMP0210172_RS22175 and ECMP0210172_RS18440 and (ECMP0210172_RS18690 or WP_000918827.1) and ECMP0210172_RS02400 and ECMP0210172_RS14440 and (WP_000072050.1 or ECMP0210172_RS22165) and unknown genes and ECMP0210172_RS04310 and ECMP0210172_RS23395 and (ECMP0210172_RS24050 or ECMP0210172_RS00490 or WP_000290789.1)

3. Protein biosynthesis
   -> Protein biosynthesis  (cytosol)
   Genes: ECMP0210172_RS24800 and ECMP0210172_RS21230 and ECMP0210172_RS19885 and ECMP0210172_RS10680 and ECMP0210172_RS19945 and ECMP0210172_RS19955 and ECMP0210172_RS19850 and ECMP0210172_RS02325 and ECMP0210172_RS19875 and ECMP0210172_RS20070 and unknown gene and ECMP0210172_RS19840 and ECMP0210172_RS19880 and ECMP0210172_RS10670 and ECMP0210172_RS19845 and ECMP0210172_RS19940 and ECMP0210172_RS19920 and (ECMP0210172_RS17455 or ECMP0210172_RS24415) and ECMP0210172_RS10005 and ECMP0210172_RS19510 and unknown gene and ECMP0210172_RS19830 and ECMP0210172_RS15925 and ECMP0210172_RS24815 and ECMP0210172_RS23645 and ECMP0210172_RS15185 and ECMP0210172_RS23635 and ECMP0210172_RS12950 and (ECMP0210172_RS19795 or WP_001402578.1) and ECMP0210172_RS25105 and ECMP0210172_RS03820 and ECMP0210172_RS06010 and ECMP0210172_RS04320 and ECMP0210172_RS10655 and ECMP0210172_RS23400 and ECMP0210172_RS22185 and ECMP0210172_RS20075 and ECMP0210172_RS11480 and unknown gene and ECMP0210172_RS21235 and ECMP0210172_RS16300 and ECMP0210172_RS01575 and unknown gene and ECMP0210172_RS15940 and ECMP0210172_RS23640 and ECMP0210172_RS19895 and ECMP0210172_RS19865 and ECMP0210172_RS19870 and ECMP0210172_RS20290 and ECMP0210172_RS19890 and ECMP0210172_RS19925 and ECMP0210172_RS10650 and ECMP0210172_RS01590 and ECMP0210172_RS11610 and ECMP0210172_RS05820 and ECMP0210172_RS21655 and ECMP0210172_RS19190 and ECMP0210172_RS19915 and ECMP0210172_RS24810 and ECMP0210172_RS06950 and ECMP0210172_RS19965 and ECMP0210172_RS02420 and ECMP0210172_RS19910 and ECMP0210172_RS19305 and ECMP0210172_RS14380 and ECMP0210172_RS19930 and ECMP0210172_RS19905 and ECMP0210172_RS19900 and ECMP0210172_RS19310 and ECMP0210172_RS21650 and ECMP0210172_RS19935 and ECMP0210172_RS19950 and ECMP0210172_RS10665 and ECMP0210172_RS19960 and ECMP0210172_RS19855 and ECMP0210172_RS19505 and ECMP0210172_RS18685

4. RNA transcription
   -> RNA transcription  (cytosol)
   Genes: (WP_001410254.1 or ECMP0210172_RS11790 or WP_001691154.1 or ECMP0210172_RS18695) and ECMP0210172_RS23650 and ECMP0210172_RS14050 and ECMP0210172_RS19835 and ECMP0210172_RS18640 and ECMP0210172_RS15930 and (WP_000239730.1 or ECMP0210172_RS22190) and (WP_001031057.1 or ECMP0210172_RS19210) and ECMP0210172_RS23655 and unknown genes and ECMP0210172_RS15730 and unknown gene

Boundary reactions, cytosol, leaves the system: 4-Hydroxy-benzyl alcohol; 5-deoxyribose; 5-Methylthio-D-ribose; S-Adenosyl-4-methylthio-2-oxobutanoate; glycolaldehyde; Hydroquinone; Sodium; Biotin; 5-Deoxyadenosine; glycine betaine; KDO(2)-lipid IV(A) with laurate; [ThiS protein].

Boundary reactions, cytosol, both ways: 4,5-dihydroxy-2,3-pentanedione; Produced biomass; 5,6-Dimethylbenzimidazole; Sulfur; Thiocarboxy-[ThiS protein].

Boundary reactions, extracellular space, both ways: 1,5-Diaminopentane; 1-hydroxy S-ibuprofen; 1-hydroxy S-ibuprofen-glucuronide; 1-OH-midazolam-glucuronide; 1-OH-midazolam; 2-Dehydro-3-deoxy-D-gluconate; 2-Demethylmenaquinone 8; 2-hydroxy-atorvastatin-acid / ortho-hydroxy-atorvastatin acid; 2-hydroxy-atorvastatin-acyl-glucuronide; 2-hydroxy-atorvastatin-lactone / ortho-hydroxy-atorvastatin lactone; 2-hydroxy-atorvastatin-lactone-glucuronide; 2-hydroxy-S-ibuprofen; 2-hydroxy S-ibuprofen-glucuronide; 2-Hydroxyphenylacetate; 2-Oxobutanoate; 2-Hydroxycarbamazepine; 2-Hydroxy Carbamazepine Glucuronide; 2-Hydroxymetronidazole; 2-Hydroxymetronidazole Glucuronide; (3,4-dihydroxyphenyl)acetate; L-dopa; 3-hydroxy S-ibuprofen; 3-hydroxy S-ibuprofen-glucuronide; 3-Hydroxyphenylacetate; 3-methoxy-acetaminophen; 3-Hydroxycarbamazepine; 3-Hydroxy Carbamazepine Glucuronide; 3-Hydroxydesloratadine; 3-Hydroxydesloratadine Glucuronide; 3-Hydroxy N-Desethylamiodarone (3-Hydroxy_MDEA) (M8); 3-Hydroxy N-Desethylamiodarone Glucuronide (3-Hydroxy_MDEA_Glc) (M15); 3-Hydroxymorphinan; 3-Hydroxymorphinan O-Glucuronide; 4-Aminobutanoate; 4-Aminobenzoate; 4-Dehydroxytempol; 4-Dehydroxytempol 1-O-Glucuronide; 4-OH-midazolam-glucuronide; 4-Hydroxydiclofenac; 4-Hydroxydiclofenac Glucuronide; 4-Hydroxybenzyl Ketoprofen; 4-Hydroxybenzyl Ketoprofen Glucuronide; 4-Hydroxy Levamisole (M1); 4-Hydroxy Levamisole Glucuronide; 4-Hydroxymethamphetamine; 4-Hydroxymethamphetamine Glucuronide; 4-Hydroxypropanolol; 4-Hydroxypropranolol Glucuronide; 4-Hydroxytriazolam; 4-Hydroxy Triazolam Glucuronide; 4-Hydroxyvoriconazole; 4-Hydroxyvoriconazole Glucuronide; 4-OH-midazolam; 5-Aminosalicylic Acid (Mesalamine); 5-Fluorouracil; 5-Methyltetrahydrofolate; 5-Hydroxy-Sulfapyridine; 5-Hydroxy-Sulfapyridine-O-Glucuronide; 5-hydroxy-fluvastatin; 5-hydroxy-fluvastatin-glucuronide; 6-beta-OH-gliclazide; 6-beta-OH-gliclazide-glucuronide; 6-hydroxy-fluvastatin; 6-hydroxy-fluvastatin-glucuronide; 7-Aminoclonazepam; 7-beta-OH-gliclazide; 7-beta-OH-gliclazide-glucuronide; 7-Dehydrochenodeoxycholate; 3alpha,12alpha-Dihydroxy-7-oxo-5beta-cholanate; 7-hydroxy-Efavirenz; 7-hydroxy-Efavirenz Glucuronide; 8,14-Dihydroxyefavirenz; 8,14-Dihydroxyefavirenz Glucuronide; 8-hydroxy-Efavirenz; 8-hydroxy-Efavirenz Glucuronide; chenodeoxycholate; L-cysteate(1-); N-Hydroxylated Phenacetin; N-Hydroxylated Phenacetin Glucuronide; R-6-Hydroxywarfarin; R-6-Hydroxywarfarin Glucuronate; R-7-Hydroxywarfarin; R-7-Hydroxy Warfarin Glucuronate; R-8-Hydroxywarfarin; R-8-Hydroxywarfarin Glucuronate; S-4-Hydroxywarfarin; S-4-Hydroxywarfarin Glucuronate; S-6-Hydroxywarfarin; S-6-Hydroxywarfarin Glucuronate; Acetate; N-Acetyl-5-Aminosalicylic Acid; Acetyl 4-Aminobenzoylglycine; Acetyl 4-Aminobenzoylglycine Glucuronide; Acetoacetate; Acetaldehyde; N-acetyl-D-glucosamine; N-Acetylisoniazid; acetaminophen/ paracetamol; Acetaminophen Glucuronide; Acetaminophen glucuronide; Adenosine; Adenosylcobalamin; 2-Oxoglutarate; D-alanine; L-alanine; L-alanyl-L-aspartate; L-alanyl-L-glutamine; L-alanyl-L-glutamate; L-alanylglycine; L-alanyl-L-histidine; L-alanyl-L-leucine; L-alanyl-L-threonine; Allantoin; 4-Hydroxyalprazolam; 4-Hydroxyalprazolam Glucuronide; Alpha-Hydroxyalprazolam; Alpha-Hydroxyalprazolam Glucuronide; Desmethylalfentanil (AM14); Desmethylalfentanil Glucuronide (AM14 Glucuronide); AM1c (cyclosporine); AM1c-glucuronide (cyclosporine); N-(4-Hydroxyphenyl)Propanamide (AM5); N-(4-Hydroxyphenyl)Propanamide Glucuronide (AM5 Glucuronide); Desmethylnoralfentanil (AM6); Desmethylnoralfentanil Glucuronide (AM6 Glucuronide); Amiodarone; Carboxylamiodarone (M12); Carboxylamiodarone Glucuronide (M19); Amiodarone Glucuronide (M16); 4-Aminobenzoylglycine; 4-Aminobenzoylglycine Glucuronide; Oxidation Product Of M3 M6; Amantadine M6 Glucuronide; 7-Amino Nitrozepam; L-arabinose; Arbutin; L-arginine; L-asparagine; arsenite; arsenate; L-aspartate; atorvastatin-acid; atorvastatin-acyl-glucuronide / G2; atorvastatin-ether-glucuronide -G1; atorvastatin-lactone; atorvastatin-lactone-ether-glucuronide / G3; (Bis-(P-Hydroxyphenyl)-Pyridyl-2-Methane; Bis-(P-Hydroxy-Phenyl)-Pyridyl-2-Methane Glucuronide; BILR 355; BILR M10.

Boundary reactions, extracellular space, both ways: BILR M12; BILR M14; BILR M15; BILR M16; BILR M7; Bosentan; Bosentan Glucuronide; Biotin; Butyrate; butanesulfonate; benzoate; Benzoic Acid Glucuronide; Benzamide; calcium(2+); S-carboxy ibuprofen; S-carboxy ibuprofen glucuronide; Cob(I)alamin; Cob(II)alamin; Carbamazepine; Carbamazepine Glucuronide; Cadmium; CD6168; CD6168 Glucuronide; L-cysteinylglycine; Chloramphenicol; Chloramphenicol 3-Glucuronide; Choline; Cholate; Citrate; Chloride; Celecoxib; Carboxycelecoxib; Carboxycelecoxib Glucuronide; Celecoxib Glucuronide; Clopidogrel Carboxylic Acid; Clopidogrel Acyl-Beta-D-Glucuronide; Carbon dioxide; Co2+; L-Carnitine; cerivastatin-M1; cerivastatin-M23; cytosine; crotonobetaine; Cu2+; cerivastatin-M1-glucuronide; cerivastatin-M23-glucuronide; Cytidine; Clonazepam; Deaminated Amiodarone (M5); Deaminated Amiodarone Glucuronide (M14); 2-deoxyadenosine; Diclofenac; Diclofenac Acyl Glucuronide; deoxycholic acid; Deoxycytidine; Di-N-Desethylamiodarone (DDEA); Di-N-Desethylamiodarone Glucuronide Conjugate (DDEA_Glc); Desmethylastemizole; Desmethylastemozole Glucuronide; Gemcitabine; 2,2-Difluorodeoxyuridine; glycochenodeoxycholate; Deoxyguanosine; 5,6-Dihydro-5-fluorouracil; 2,3-dihydroxicinnamic acid; 3-(2,3-Dihydroxyphenyl)propanoate; Digoxin; Digoxin 16-Glucuronide; Deoxyinosine; Deleobuvir; Deleobuvir Glucuronide; Dimethylamine; Dimethyl sulfide; Dimethyl sulfoxide; 5-O-Desmethyl Donepezil; 6-O-Desmethyldonepezil; Donepezil Metabolite M11; Donepezil Metabolite M12; Donepezil Metabolite M13; Donepezil Metabolite M14; Donepezil Metabolite M9; Etravarine Dihydroxylated (M4, M5, M6); Etravarine Dihydroxylated Glucuronide; Dihydroxyvoriconazole; Dihydroxyvoriconazole Glucuronide; Dopamine; 2-deoxy-D-ribose; Deoxyuridine; Dextrorphan; Dextrorphan O-Glucuronide; Efavirenz; Efavirenz Glucuronide; Eltrombopag; Eltrombopag Glucuronide (M2); Eltrombopag M3 (Glucuronide Conjugate); Eltrombopag M4 (Glucuronide Conjugate); Estradiol c; 17beta-estradiol 3-glucosiduronic acid; Estriol c; 16-Glucuronide-estriol; Estrone cytosol; estrone 3-glucosiduronic acid; Ethanolamine; ethanesulfonate; Ethanol; Ezetimibe; Ezetimibe Glucuronide; formaldehyde; 5-Fluorocytosine; Fe2+; Fe3+; Ferrichrome; Folate; Formate; D-Fructose; D-Fructuronate; L-Fucose 1-phosphate; Fumarate; fluvastatin; fluvstatin-glucuronide; des-isopropyl-dihydro-fluvastatin-tetranor; des-isopropyl-dihydro-fluvastatin-tetranor-glucuronide; D-Glucose 6-phosphate; D-Galactose; D-Galactarate; D-Galactonate; galactitol; D-Galacturonate; D-Glucosamine; gamma-butyrobetaine; glycocholate; glucuronide-conjugate of 3-methoxy-acetaminophen; D-glucose; D-gluconate; D-glucarate(2-); D-glucuronate; L-glutamine; Galantamine; Galantamine Glucuronide; L-glutamate; Glycine; Glycyl-L-asparagine; Glycyl-L-aspartate; glycine betaine; Glycerol; Glycerol 3-phosphate; Gly-Cys; Glycyl-L-glutamine; Glycyl-L-glutamate; Glycylleucine.

Boundary reactions, extracellular space, both ways: Glycyl-L-methionine; Glycylphenylalanine; Glycylproline; Glycyl-L-tyrosine; Gemfibrozil; Gemfibrozil 1-O-Beta-Glucuronide; Gemfibrozil M1 (4-Ring Hydroxylated Metabolite); Gemfibrozil M2 (Benzyl Alcohol Metabolite); Gemfibrozil M3 (Benzoic Acid Metabolite); M3 Glucuronide; M2 Glucuronide; M1 Glucuronide; Guanosine; glucuronide-thiomethyl-acetaminophen conjugate; proton; Hydrogen; Water; Hexadecanoate (n-C16:0); hexanesulfonate; Hg2+; L-histidine; Hesperetin; Hesperetin 3,7-Diglucuronide; Hesperetin 3-O-Glucuronide (Aglycone Of Hesperidin); Hesperetin 3-O-Sulfate; Hesperetin 3-O-Glucuronide 7-Sulfate; Hesperetin 7-O-Glucuronide (Aglycone Of Hesperidin); Hesperetin 7-O-Sulfate; Hesperetin 7-O-Glucuronide 3-Sulfate; Hypoxanthine; ibuprofen-S; ibuprofen acyl glucuronide; L-Idonate; L-isoleucine; Indomethacin; Indomethacin Glucuronide; indole-3-acetate; Indole; Inosine; Indinavir; Indanyl Glucuronide M1; Isethionic acid; Isoniazid; Isosorbide 5-Mononitrate; Isosorbide 5-Mononitrate 2-Beta-D-Glucuronide; potassium; Ketoprofen (2-(3-Benzoylphenyl)Propionic Acid); Ketoprofen Glucuronide; D-lactate; L-lactate; Lactulose; Lactose; L-leucine; Losartan-E3174/ losartan-M6; Losartan; Losartan-N1-glucuronide; Losartan-M4 (glucuronide derivative); Losartan-N2-glucuronide / Losartan-M7; L-lysine; L-malate; Maltose; Maltohexaose; maltotriose; D-Mannose; D-Mannose 6-phosphate; mannotriose (beta-1,4); Midazolam; Midazolam Glucuronide; Midazolam-Glucuronide; Melibiose; methanol; D-Methionine; L-methionine; L-methionyl-L-alanine; L-methionine-R-sulfoxide; L-Methionine Sulfoxide; magnesium; Misonidazole; Misonidazole Glucuronide; Mn2+; D-Mannitol; 3-(n-Morpholino)Propanesulfonic Acid; Menaquinone 7; Menaquinone 8; Morphine; Morphine 3-Glucuronide; Morphine 6-Glucuronide; methanesulfonate; Metronidazole; Metronidazole Beta-D-Glucuronide; Sodium; Nicotinate; Nicotinamide; Nitrosochloramphenicol; Ammonium; NMN; Nitrite; Nitrate; Nisoldipine (M5); Nisoldipine (M5) Glucuronide; Norverapamil; Norverapamil Glucuronide; Nitrazepam, Benzalin, Neozepam; O2; octadecanoate (n-C18:0); O-Desmethylepigalantamine; O-Desmethylepigalantamine Glucuronide; O-Desmethylgalantamine; O-Desmethylgalantamine Glucuronide; Etravarine Monohydroxylated (M1, M2, M3); Etravarine Monohydroxylated Glucuronide (M7); P-Hydroxyphenobarbital; Phenobarbital O-Glucuronide; Ornithine; oxalate(2-); phenylacetate; Lead; p-Cresol; L-phenylalanine; Protoheme; p-hydroxyphenylpropionic acid; 3-(3-Hydroxyphenyl)Propionate Glucuronide; Phenacetin Glucuronide; hydrogenphosphate; Pimelate; (R)-Pantothenate; Propionate; Diphosphate; Phenylpropanoate; L-proline; Probenecid; Probenecid Acyl Beta-D-Glucuronide; Prontosil; Prontosil Glucuronide; Propranolol; Propranolol Glucuronide; Paroxetine Mi; Paroxetine Mii; Paroxetine Mii Glucuronide; Paroxetine Mi Glucuronide; Putrescine; pitavastatin; pitavastatin-glucuronide; pravastatin; pravastatin glucuronide; Pyridoxamine; Pyridoxal; Pyridoxine; R406; Lactam N-Glucuronide Of R406.

Boundary reactions, extracellular space, both ways: R529; Glucuronide R529; R788 (Fostamatinib); Regorafenib; regorafenib-N-ß-glucuronide; Repaglinide; Repaglinide Acyl-Beta-D-Glucuronide; D-ribose; Riboflavin; SKF 104557 (N-Despropyl Ropinirole); SKF 104557 Carbamyl Glucuronide; SKF 96990; SKF 96990 Glucuronide; Hydroxy Ropinirole; SKF 89124 Glucuronide; rosuvastatin; rosuvastatin-glucuronide; Salicin; Sb-611855 (Intermediate Of M3); Sb_Y (Intermediate Of M4); D-glucitol; SCH 488128; SCH 57871; SCH 57871 Glucuronide; selenate; selenite; D-serine; L-serine; Nw 1689 (N-Dealkylated Safinamide); Nw 1689 Acyl Glucuronide; Sulfathiazole; Sulfathiazole Glucuronide; Siroheme; simvastatin-acyl-glucuronide; 2-Sulfamoylacetylphenol; 2-Sulfamoylacetylphenol Glucuronide; simvastatin dihydroxy acid form; SN-38; SN38 glucuronide; sulfate; Spermidine; Sulfinpyrazone; Sulfinpyrazone Glucuronide; Sulfinpyrazone Sulfone; Sulfinpyrazone Sulfone Glucuronide; Sitagliptin; Sitagliptin M3 (Ether Glucuronide Conjugate Of A Hydroxylated Derivative); Sitagliptin M4 (N-Carbomyl Glucuronide Conjugate); Stachyose; Succinate; Sucrose; sulfoacetate; D-Tagaturonate; N-(2-Methyl-3-Chlorophenyl)-Anthranilic Acid; Taurine; taurocholate; taurochenodeoxycholate; Taurodeoxycholic acid; Troglitazone; Troglitazone Glucuronide; 5,6,7,8-Tetrahydrofolate; Thiamin; L-threonine; thiomethyl-sulphoxide-conjugate-acetaminophen; Thymidine; Tolfenamic Acid; Tolfenamic Acid 1A; Tolfenamic Acid 1B; Tolfenamic Acid 1X; Tolfenamic Acid 2; Tolfenamic Acid 2A; Tolfenamic Acid 3; Tolfenamic Acid 4; N-(2-Hydroxymethyl-3-Chlorophenyl)-Anthranilic Acid; N-(2-Hydroxymethyl-3-Chloro-4-Hydroxyphenyl)-Anthranilic Acid; N-(2-Formyl-3-Chlorophenyl) Anthranilic Acid; N-(2-Methyl-3- Chloro-4-Hydroxyphenyl)-Anthranilic Acid; Tolfenamic Acid M4A; N-(2-Methyl-3-Chloro-5-Hydroxyphenyl)-Anthranilic Acid; Tolfenamic Acid M5A; Tolfenamic Acid M5B; N-(2-Carboxy-3-Chlorophenyl)-Anthranilic Acid; N-(2-Methyl-3-Chloro-4-Metoxyphenyl)-Anthranilic Acid; Telmisartan; Telmisartan Glucuronide; trimethylamine; thiomethyl-conjugate-acetaminophen; Trimethylamine N-oxide; Tolcapone; Tolcapone N-Acetyl Amino Metabolite; Tolcapone N-Acetyl Amino Glucuronide; Tolcapone Amine Derivative; Tolcapone Amine Glucuronide; Tolcapone 3-Beta-D-Glucuronide; Tempol 1-O-Glucuronide And 4-O-Glucoside; Tempol 4-O-Glucoside; Tempol 4-O-Glucuronide; Tempol Hydroxylamine; Trehalose; L-tryptophan; thiomethyl-sulphoxide-acetaminophen-glucuronide; thiosulfate(2-); tetradecanoate (n-C14:0); L-tyrosine; uracil; Uridine; L-valine; Xanthine; aldehydo-D-xylose; Zinc.

Subsystem: Exchange/demand reaction